Transport in Neisseria gonorrhoeae FA 1090
Subsystem of 242231.10 (emmamglass/PATHGENN), a genome-scale metabolic model of Neisseria gonorrhoeae FA 1090. It holds 34 reactions.
The model file names no subsystems; reactions are grouped by the subsystem or pathway that their identifiers have in BiGG, VMH, KEGG or MetaCyc, so a group may be only a fragment of its pathway.

reaction | equation | compartment | EC | gene rule | PMID
rxn29122_c: TRANS-RXN0-240.cp | BIOT [extracellular] => BIOT [cytosol] | several | - | - | -
rxn05245_c: Trans-Rxnbwi-115362.Ce.Maizeexp.Val_Val | L-Valine [extracellular] => L-Valine [cytosol] | several | - | - | -
rxn09121_c: phosphate transport via diffusion (extracellular to periplasm) | Phosphate [extracellular] => Phosphate [cytosol] | several | - | - | -
rxn08186_c: calcium (Ca+2) transport via diffusion (extracellular to periplasm) | Ca2+ [extracellular] => Ca2+ [cytosol] | several | - | - | -
rxn05616_c: magnesium transport in/out via permease (no H+) | Mg [extracellular] => Mg [cytosol] | several | 1.A.35.-.- | - | -
rxn05224_c: Riboflavin permease | Riboflavin [extracellular] => Riboflavin [cytosol] | several | - | - | -
rxn08747_c: L-isoleucine transport via diffusion (extracellular to periplasm) | L-Isoleucine [extracellular] => L-Isoleucine [cytosol] | several | - | - | -
rxn09339_c: L-tyrosine transport via diffusion (extracellular to periplasm) | L-Tyrosine [extracellular] => L-Tyrosine [cytosol] | several | - | - | -
rxn13097_c: Vitamin B6 Transport (Plasma Membrane) | Pyridoxol [extracellular] => Pyridoxol [cytosol] | several | - | - | -
rxn29888_c: Folate Transport (Plasma Membrane) | Folate [extracellular] => Folate [cytosol] | several | - | - | -
rxn05206_c: Potassium uptake | K+ [extracellular] => K+ [cytosol] | several | 1.A.1.-.- | - | -
rxn08786_c: L-leucine transport via diffusion (extracellular to periplasm) | L-Leucine [extracellular] => L-Leucine [cytosol] | several | - | - | -
rxn09307_c: L-threonine transport via diffusion (extracellular to periplasm) | L-Threonine [extracellular] => L-Threonine [cytosol] | several | - | - | -
rxn10867_c: Nicotinamide Transport | Nicotinamide [extracellular] => Nicotinamide [cytosol] | several | - | - | -
rxn08947_c: manganese transport in via permease (no H+) | Mn2+ [extracellular] => Mn2+ [cytosol] | several | - | - | -
rxn05222_c: tryptophan uptake | L-Tryptophan [extracellular] => L-Tryptophan [cytosol] | several | - | - | -
rxn09193_c: L-proline transport via diffusion (extracellular to periplasm) | L-Proline [extracellular] => L-Proline [cytosol] | several | - | - | -
rxn08856_c: L-lysine transport via diffusion (extracellular to periplasm) | L-Lysine [extracellular] => L-Lysine [cytosol] | several | - | - | -
rxn08284_c: L-cysteine transport via diffusion (extracellular to periplasm) | L-Cysteine [extracellular] => L-Cysteine [cytosol] | several | - | - | -
rxn08241_c: cobalt (Co+2) transport via diffusion (extracellular to periplasm) | Co2+ [extracellular] => Co2+ [cytosol] | several | - | - | -
rxn08155_c: L-arginine transport via diffusion (extracellular to periplasm) | L-Arginine [extracellular] => L-Arginine [cytosol] | several | - | - | -
rxn08920_c: L-methionine transport via diffusion (extracellular to periplasm) | L-Methionine [extracellular] => L-Methionine [cytosol] | several | - | - | -
rxn08234_c: chloride (Cl-1) transport via diffusion (extracellular to periplasm) | Cl- [extracellular] => Cl- [cytosol] | several | - | - | -
rxn08721_c: L-histidine transport via diffusion (extracellular to periplasm) | L-Histidine [extracellular] => L-Histidine [cytosol] | several | - | - | -
rxn05216_c: Na+ Glutamine symporter | L-Glutamine [extracellular] + Na+ [extracellular] => L-Glutamine [cytosol] + Na+ [cytosol] | several | - | - | -
rxn09118_c: L-phenylalanine transport via diffusion (extracellular to periplasm) | L-Phenylalanine [extracellular] => L-Phenylalanine [cytosol] | several | - | - | -
rxn09865_c: aspartate-glutamate peroxisomal shuttle | L-Glutamate [extracellular] + L-Aspartate [extracellular] => L-Glutamate [cytosol] + L-Aspartate [cytosol] | several | - | - | -
rxn08267_c: cytosine transport via diffusion (extracellular to periplasm) | Cytosine [extracellular] => Cytosine [cytosol] | several | - | - | -
rxn05215_c: Alanine-Sodium Symporter | L-Alanine [extracellular] + Na+ [extracellular] => L-Alanine [cytosol] + Na+ [cytosol] | several | - | - | -
rxn34491_c: Asparagine/Na+ symporter | L-Asparagine [extracellular] + Na+ [extracellular] => L-Asparagine [cytosol] + Na+ [cytosol] | several | - | - | -
rxn08661_c: glycine transport in via sodium symport (periplasm) | Glycine [extracellular] + Na+ [extracellular] => Glycine [cytosol] + Na+ [cytosol] | several | - | - | -
rxn09247_c: L-serine via sodium symport (periplasm) | L-Serine [extracellular] + Na+ [extracellular] => L-Serine [cytosol] + Na+ [cytosol] | several | - | - | -
rxn08737_c: Hypoxanthine transport via diffusion (extracellular to periplasm) | HYXN [extracellular] => HYXN [cytosol] | several | - | - | -
rxn05226_c: D-Glucose Transport Via Pep:Pyr Pts | D-Glucose [extracellular] + Phosphoenolpyruvate [cytosol] => Pyruvate [cytosol] + D-glucose-6-phosphate [cytosol] | several | - | - | -